bifermentans_gapfilled_from_cdiff_metabolomics_qc (Massachusetts-Host-Microbiome-Center/nmr-cdiff): Exchange and demand reactions
Organism: an organism or community that the file does not name
136 reactions.

Boundary reactions, extracellular space, both ways: L-Glutamate; L-Asparagine; L-Aspartate; Putrescine; Na+; L-Glutamine; Phosphate; L-Arginine; L-Histidine; L-Tyrosine; Fe2+; L-Cysteine; Methylcobalamin; L-Methionine; L-Tryptophan; Spermidine; L-Lysine; L-Leucine; L-Alanine; L-Phenylalanine; Co2+; Ca2+; L-Valine; L-Proline; L-Threonine; Glycine; L-Serine; L-Isoleucine; Mg; Formate; Nitrite; K+; Zn2+; H+; Aminoethanol; Uracil; GLCN; M-4abg-e; Adenosine; ARSENOBETAINE; L-alanylglycine; ala-L-Thr-L; ala-L-glu-L; Salicin; Inosine; GLUM; D-Fructose; Cytidine; Cu2+; Glycerol-3-phosphate; Thymidine; D-Mannitol; Cys-Gly; (R)-3-Hydroxybutanoate; Ni2+; hexanesulfonate; Maltose; Gly-Met; Deoxyadenosine; Uridine; ala-L-asp-L; Deoxycytidine; Sucrose; ethanesulfonate; Dulcose; Taurine; Gly-Phe; Ferrichrome; N-Acetyl-D-glucosamine; Gly-Cys; Ursin; XAN; Gly-Gln; Riboflavin; D-Alanine; Molybdate; D-Mannose; Isethionate; butanesulfonate; Gly-Tyr; BET; Ala-Leu; L-Cysteate; gly-asp-L; D-Glucose; MOPS; TRHL; D-Ribose; Sulfoacetate; gly-pro-L; Sulfate; Gly-Leu; BIOT; Vitamin B12; gly-glu-L; methanesulfonate; Ala-Gln; met-L-ala-L; gly-asn-L; Ala-His; Calomide; N-Acetylmuramate; Choline; Deoxyuridine; Cbl; Deoxyinosine; Deoxyguanosine; Carnitine; Cl-; PAN; Pyruvate; H2O; NH3; Tetrathionate; Acetate; fe3; O2; Methanol; CO2; Enterobactin; D-Lactate; Niacin; Chorismate; Oxidizedferredoxin; M-cdpg-e; Myristic acid acp e; Palmitic acid acp e; stearoyl-ACP.
Boundary reactions, extracellular space, leaves the system: CELB; MTTL.
Boundary reactions, cytosol, both ways: DNA; RNA; M-CW-c; Protein; Lipid; Biomass.